Glutathione metabolism in an organism or community that the file does not name
Subsystem of SRR9222281.asm1 (Gibbons-Lab/2021_microbiome_course_data), a genome-scale metabolic model of an organism or community that the file does not name. It holds 3 reactions and 4 genes.
The model file names no subsystems; reactions are grouped by the subsystem or pathway that their identifiers have in BiGG, VMH, KEGG or MetaCyc, so a group may be only a fragment of its pathway.

- 2 Reduced glutathione + Hydrogen peroxide → Oxidized glutathione + 2 H2O in the extracellular space. Glutathione peroxidase (EC 1.11.1.9), encoded by k141_2288_101. Rhea 16833, 16834; KEGG R00274; MetaNetX MNXR100446.
- 2 Reduced glutathione + Hydrogen peroxide → Oxidized glutathione + 2 H2O in the cytosol. Glutathione peridoxase (EC 1.11.1.9), encoded by k141_2263_2 or k141_2288_101 or k141_2288_44. Rhea 16833, 16834; KEGG R00274; MetaNetX MNXR100446.
- Reduced glutathione + H2O → Cys Gly + L-Glutamate in the cytosol. Glutathione hydralase (periplasmic) (EC 3.4.19.13), encoded by k141_560_107. Rhea 28807, 28808; KEGG R00494; MetaNetX MNXR100136.